Vitamin B6 metabolism in Legionella pneumophila
Subsystem of 446.995 (emmamglass/PATHGENN), a genome-scale metabolic model of Legionella pneumophila. It holds 11 reactions and 12 genes.
The model file names no subsystems; reactions are grouped by the subsystem or pathway that their identifiers have in BiGG, VMH, KEGG or MetaCyc, so a group may be only a fragment of its pathway.
Identifiers like bur:Bcep18194_B2855 are KEGG genes, often of other species, which seem to stand in for this genome's matching genes.

- Pyridoxol + NADP ⇌ Pyridoxal + NADPH + H+ in the cytosol. PYRIDOXINE-4-DEHYDROGENASE-RXN (EC 1.1.1.65), encoded by bur:Bcep18194_B2855.
- Pyridoxamine phosphate + H2O + O2 → NH3 + Pyridoxal phosphate + H2O2 in the cytosol. 1.4.3.5 (Plastidal), encoded by lpn:lpg0536 or lcd:clem_12380 or lpf:lpl2068.
- O2 + Pyridoxol → H2O2 + Pyridoxal in the cytosol. Pyridoxine:oxygen oxidoreductase (deaminating) (EC 1.1.3.12, 1.4.3.5), encoded by lpn:lpg0536 or lcd:clem_12380 or lpf:lpl2068.
- PM + H2O + O2 → NH3 + H2O2 + Pyridoxal in the cytosol. Pyridoxamine:oxygen oxidoreductase (deaminating) (EC 1.4.3.5), encoded by lpn:lpg0536 or lcd:clem_12380 or lpf:lpl2068.
- 4-(Phosphonooxy)-threonine + NAD ⇌ 2-Amino-3-oxo-4-phosphonooxybutyrate + NADH + H+ in the cytosol. NAD-dependent threonine 4-phosphate dehydrogenase (EC 1.1.1.262), encoded by rhj:HZY79_12550 or lpn:lpg0299.
- H+ + 2-Amino-3-oxo-4-phosphonooxybutyrate → 3-Amino-2-oxopropyl phosphate + CO2 in the cytosol. rxn05116, encoded by rhj:HZY79_12550 or lpn:lpg0299.
- 3-Amino-2-oxopropyl phosphate + 1-deoxy-D-xylulose5-phosphate → 2 H2O + Phosphate + H+ + Pyridoxine phosphate in the cytosol. pyridoxine 5'-phosphate synthase (EC 2.6.99.2), encoded by lpo:LPO_1030 or ctt:CtCNB1_0984 or dsf:UWK_02766.
- Pyridoxine phosphate + O2 → Pyridoxal phosphate + H2O2 in the cytosol. 1.4.3.5 (Plastidal), encoded by lpn:lpg0536 or lcd:clem_12380 or lpf:lpl2068.
- H2O + 4-(Phosphonooxy)-threonine → 4-Hydroxy-L-threonine + Phosphate in the cytosol. O-Phospho-4-hydroxy-L-threonine phospho-lyase (adding water) (EC 4.2.3.1), encoded by lpf:lpl1383.
- 4-Phosphoerythronate + NAD ⇌ 2-Oxo-3-hydroxy-4-phosphobutanoate + NADH + H+ in the cytosol. 4-phospho-D-erythronate:NAD+ 2-oxidoreductase (EC 1.1.1.290), encoded by lpf:lpl0949.
- 4-(Phosphonooxy)-threonine + 2-Oxoglutarate ⇌ L-Glutamate + 2-Oxo-3-hydroxy-4-phosphobutanoate in the cytosol. O-Phospho-4-hydroxy-L-threonine:2-oxoglutarate aminotransferase (EC 2.6.1.52), encoded by lpu:LPE509_01785.